Transport in Homo sapiens (part 80 of 100)
Subsystem of ecModel (SysBioChalmers/EnzymeConstrained_humanModels), a genome-scale metabolic model of Homo sapiens. It holds 21240 reactions and 2308 genes.
The model file names no subsystems; reactions are grouped by the subsystem or pathway that their identifiers have in BiGG, VMH, KEGG or MetaCyc, so a group may be only a fragment of its pathway.

- 1.05219e-06 prot_P56597 [extracellular] + pmet_HMR_4016_REV [cytosol] => ADP [cytosol] + GTP [cytosol]. (reversible) (No3), encoded by NME5.
- 1.05219e-06 prot_Q9Y5B8 [extracellular] + pmet_HMR_4016_REV [cytosol] => ADP [cytosol] + GTP [cytosol]. (reversible) (No4), encoded by NME7.
- 1.05219e-06 prot_O75414 [extracellular] + pmet_HMR_4016_REV [cytosol] => ADP [cytosol] + GTP [cytosol]. (reversible) (No5), encoded by NME6.
- 1.05219e-06 prot_P15531 [extracellular] + pmet_HMR_4016_REV [cytosol] => ADP [cytosol] + GTP [cytosol]. (reversible) (No6), encoded by NME1.
- 1.05219e-06 prot_P22392 [extracellular] + pmet_HMR_4016_REV [cytosol] => ADP [cytosol] + GTP [cytosol]. (reversible) (No7), encoded by NME2.
- 1.05219e-06 prot_Q13232 [extracellular] + pmet_HMR_4018_REV [mitochondria] => ADP [mitochondria] + GTP [mitochondria]. (reversible) (No1), encoded by NME3.
- 1.05219e-06 prot_O00746 [extracellular] + pmet_HMR_4018_REV [mitochondria] => ADP [mitochondria] + GTP [mitochondria]. (reversible) (No2), encoded by NME4.
- 1.05219e-06 prot_P56597 [extracellular] + pmet_HMR_4018_REV [mitochondria] => ADP [mitochondria] + GTP [mitochondria]. (reversible) (No3), encoded by NME5.
- 1.05219e-06 prot_Q9Y5B8 [extracellular] + pmet_HMR_4018_REV [mitochondria] => ADP [mitochondria] + GTP [mitochondria]. (reversible) (No4), encoded by NME7.
- 1.05219e-06 prot_O75414 [extracellular] + pmet_HMR_4018_REV [mitochondria] => ADP [mitochondria] + GTP [mitochondria]. (reversible) (No5), encoded by NME6.
- 1.05219e-06 prot_P15531 [extracellular] + pmet_HMR_4018_REV [mitochondria] => ADP [mitochondria] + GTP [mitochondria]. (reversible) (No6), encoded by NME1.
- 1.05219e-06 prot_P22392 [extracellular] + pmet_HMR_4018_REV [mitochondria] => ADP [mitochondria] + GTP [mitochondria]. (reversible) (No7), encoded by NME2.
- 1.05219e-06 prot_Q13232 [extracellular] + pmet_HMR_4044_REV [cytosol] => ADP [cytosol] + dATP [cytosol]. (reversible) (No1), encoded by NME3.
- 1.05219e-06 prot_O00746 [extracellular] + pmet_HMR_4044_REV [cytosol] => ADP [cytosol] + dATP [cytosol]. (reversible) (No2), encoded by NME4.
- 1.05219e-06 prot_P56597 [extracellular] + pmet_HMR_4044_REV [cytosol] => ADP [cytosol] + dATP [cytosol]. (reversible) (No3), encoded by NME5.
- 1.05219e-06 prot_Q9Y5B8 [extracellular] + pmet_HMR_4044_REV [cytosol] => ADP [cytosol] + dATP [cytosol]. (reversible) (No4), encoded by NME7.
- 1.05219e-06 prot_O75414 [extracellular] + pmet_HMR_4044_REV [cytosol] => ADP [cytosol] + dATP [cytosol]. (reversible) (No5), encoded by NME6.
- 1.05219e-06 prot_P15531 [extracellular] + pmet_HMR_4044_REV [cytosol] => ADP [cytosol] + dATP [cytosol]. (reversible) (No6), encoded by NME1.
- 1.05219e-06 prot_P22392 [extracellular] + pmet_HMR_4044_REV [cytosol] => ADP [cytosol] + dATP [cytosol]. (reversible) (No7), encoded by NME2.
- 1.05219e-06 prot_Q13232 [extracellular] + pmet_HMR_4291_REV [cytosol] => ADP [cytosol] + ITP [cytosol]. (reversible) (No1), encoded by NME3.
- 1.05219e-06 prot_O00746 [extracellular] + pmet_HMR_4291_REV [cytosol] => ADP [cytosol] + ITP [cytosol]. (reversible) (No2), encoded by NME4.
- 1.05219e-06 prot_P56597 [extracellular] + pmet_HMR_4291_REV [cytosol] => ADP [cytosol] + ITP [cytosol]. (reversible) (No3), encoded by NME5.
- 1.05219e-06 prot_Q9Y5B8 [extracellular] + pmet_HMR_4291_REV [cytosol] => ADP [cytosol] + ITP [cytosol]. (reversible) (No4), encoded by NME7.
- 1.05219e-06 prot_O75414 [extracellular] + pmet_HMR_4291_REV [cytosol] => ADP [cytosol] + ITP [cytosol]. (reversible) (No5), encoded by NME6.
- 1.05219e-06 prot_P15531 [extracellular] + pmet_HMR_4291_REV [cytosol] => ADP [cytosol] + ITP [cytosol]. (reversible) (No6), encoded by NME1.
- 1.05219e-06 prot_P22392 [extracellular] + pmet_HMR_4291_REV [cytosol] => ADP [cytosol] + ITP [cytosol]. (reversible) (No7), encoded by NME2.
- 1.05219e-06 prot_Q13232 [extracellular] + pmet_HMR_4570_REV [cytosol] => ADP [cytosol] + dGTP [cytosol]. (reversible) (No1), encoded by NME3.
- 1.05219e-06 prot_O00746 [extracellular] + pmet_HMR_4570_REV [cytosol] => ADP [cytosol] + dGTP [cytosol]. (reversible) (No2), encoded by NME4.
- 1.05219e-06 prot_P56597 [extracellular] + pmet_HMR_4570_REV [cytosol] => ADP [cytosol] + dGTP [cytosol]. (reversible) (No3), encoded by NME5.
- 1.05219e-06 prot_Q9Y5B8 [extracellular] + pmet_HMR_4570_REV [cytosol] => ADP [cytosol] + dGTP [cytosol]. (reversible) (No4), encoded by NME7.
- 1.05219e-06 prot_O75414 [extracellular] + pmet_HMR_4570_REV [cytosol] => ADP [cytosol] + dGTP [cytosol]. (reversible) (No5), encoded by NME6.
- 1.05219e-06 prot_P15531 [extracellular] + pmet_HMR_4570_REV [cytosol] => ADP [cytosol] + dGTP [cytosol]. (reversible) (No6), encoded by NME1.
- 1.05219e-06 prot_P22392 [extracellular] + pmet_HMR_4570_REV [cytosol] => ADP [cytosol] + dGTP [cytosol]. (reversible) (No7), encoded by NME2.
- 1.05219e-06 prot_Q13232 [extracellular] + pmet_HMR_4006_REV [cytosol] => ADP [cytosol] + UTP [cytosol]. (reversible) (No1), encoded by NME3.
- 1.05219e-06 prot_O00746 [extracellular] + pmet_HMR_4006_REV [cytosol] => ADP [cytosol] + UTP [cytosol]. (reversible) (No2), encoded by NME4.
- 1.05219e-06 prot_P56597 [extracellular] + pmet_HMR_4006_REV [cytosol] => ADP [cytosol] + UTP [cytosol]. (reversible) (No3), encoded by NME5.
- 1.05219e-06 prot_Q9Y5B8 [extracellular] + pmet_HMR_4006_REV [cytosol] => ADP [cytosol] + UTP [cytosol]. (reversible) (No4), encoded by NME7.
- 1.05219e-06 prot_O75414 [extracellular] + pmet_HMR_4006_REV [cytosol] => ADP [cytosol] + UTP [cytosol]. (reversible) (No5), encoded by NME6.
- 1.05219e-06 prot_P15531 [extracellular] + pmet_HMR_4006_REV [cytosol] => ADP [cytosol] + UTP [cytosol]. (reversible) (No6), encoded by NME1.
- 1.05219e-06 prot_P22392 [extracellular] + pmet_HMR_4006_REV [cytosol] => ADP [cytosol] + UTP [cytosol]. (reversible) (No7), encoded by NME2.
- 1.05219e-06 prot_Q13232 [extracellular] + pmet_HMR_4028_REV [cytosol] => ADP [cytosol] + CTP [cytosol]. (reversible) (No1), encoded by NME3.
- 1.05219e-06 prot_O00746 [extracellular] + pmet_HMR_4028_REV [cytosol] => ADP [cytosol] + CTP [cytosol]. (reversible) (No2), encoded by NME4.
- 1.05219e-06 prot_P56597 [extracellular] + pmet_HMR_4028_REV [cytosol] => ADP [cytosol] + CTP [cytosol]. (reversible) (No3), encoded by NME5.
- 1.05219e-06 prot_Q9Y5B8 [extracellular] + pmet_HMR_4028_REV [cytosol] => ADP [cytosol] + CTP [cytosol]. (reversible) (No4), encoded by NME7.
- 1.05219e-06 prot_O75414 [extracellular] + pmet_HMR_4028_REV [cytosol] => ADP [cytosol] + CTP [cytosol]. (reversible) (No5), encoded by NME6.
- 1.05219e-06 prot_P15531 [extracellular] + pmet_HMR_4028_REV [cytosol] => ADP [cytosol] + CTP [cytosol]. (reversible) (No6), encoded by NME1.
- 1.05219e-06 prot_P22392 [extracellular] + pmet_HMR_4028_REV [cytosol] => ADP [cytosol] + CTP [cytosol]. (reversible) (No7), encoded by NME2.
- 1.05219e-06 prot_Q13232 [extracellular] + pmet_HMR_4030_REV [mitochondria] => ADP [mitochondria] + CTP [mitochondria]. (reversible) (No1), encoded by NME3.
- 1.05219e-06 prot_O00746 [extracellular] + pmet_HMR_4030_REV [mitochondria] => ADP [mitochondria] + CTP [mitochondria]. (reversible) (No2), encoded by NME4.
- 1.05219e-06 prot_P56597 [extracellular] + pmet_HMR_4030_REV [mitochondria] => ADP [mitochondria] + CTP [mitochondria]. (reversible) (No3), encoded by NME5.
- 1.05219e-06 prot_Q9Y5B8 [extracellular] + pmet_HMR_4030_REV [mitochondria] => ADP [mitochondria] + CTP [mitochondria]. (reversible) (No4), encoded by NME7.
- 1.05219e-06 prot_O75414 [extracellular] + pmet_HMR_4030_REV [mitochondria] => ADP [mitochondria] + CTP [mitochondria]. (reversible) (No5), encoded by NME6.
- 1.05219e-06 prot_P15531 [extracellular] + pmet_HMR_4030_REV [mitochondria] => ADP [mitochondria] + CTP [mitochondria]. (reversible) (No6), encoded by NME1.
- 1.05219e-06 prot_P22392 [extracellular] + pmet_HMR_4030_REV [mitochondria] => ADP [mitochondria] + CTP [mitochondria]. (reversible) (No7), encoded by NME2.
- 1.05219e-06 prot_Q13232 [extracellular] + pmet_HMR_4670_REV [cytosol] => ADP [cytosol] + dCTP [cytosol]. (reversible) (No1), encoded by NME3.
- 1.05219e-06 prot_O00746 [extracellular] + pmet_HMR_4670_REV [cytosol] => ADP [cytosol] + dCTP [cytosol]. (reversible) (No2), encoded by NME4.
- 1.05219e-06 prot_P56597 [extracellular] + pmet_HMR_4670_REV [cytosol] => ADP [cytosol] + dCTP [cytosol]. (reversible) (No3), encoded by NME5.
- 1.05219e-06 prot_Q9Y5B8 [extracellular] + pmet_HMR_4670_REV [cytosol] => ADP [cytosol] + dCTP [cytosol]. (reversible) (No4), encoded by NME7.
- 1.05219e-06 prot_O75414 [extracellular] + pmet_HMR_4670_REV [cytosol] => ADP [cytosol] + dCTP [cytosol]. (reversible) (No5), encoded by NME6.
- 1.05219e-06 prot_P15531 [extracellular] + pmet_HMR_4670_REV [cytosol] => ADP [cytosol] + dCTP [cytosol]. (reversible) (No6), encoded by NME1.
- 1.05219e-06 prot_P22392 [extracellular] + pmet_HMR_4670_REV [cytosol] => ADP [cytosol] + dCTP [cytosol]. (reversible) (No7), encoded by NME2.
- 1.05219e-06 prot_Q13232 [extracellular] + pmet_HMR_4673_REV [cytosol] => ADP [cytosol] + dUTP [cytosol]. (reversible) (No1), encoded by NME3.
- 1.05219e-06 prot_O00746 [extracellular] + pmet_HMR_4673_REV [cytosol] => ADP [cytosol] + dUTP [cytosol]. (reversible) (No2), encoded by NME4.
- 1.05219e-06 prot_P56597 [extracellular] + pmet_HMR_4673_REV [cytosol] => ADP [cytosol] + dUTP [cytosol]. (reversible) (No3), encoded by NME5.
- 1.05219e-06 prot_Q9Y5B8 [extracellular] + pmet_HMR_4673_REV [cytosol] => ADP [cytosol] + dUTP [cytosol]. (reversible) (No4), encoded by NME7.
- 1.05219e-06 prot_O75414 [extracellular] + pmet_HMR_4673_REV [cytosol] => ADP [cytosol] + dUTP [cytosol]. (reversible) (No5), encoded by NME6.
- 1.05219e-06 prot_P15531 [extracellular] + pmet_HMR_4673_REV [cytosol] => ADP [cytosol] + dUTP [cytosol]. (reversible) (No6), encoded by NME1.
- 1.05219e-06 prot_P22392 [extracellular] + pmet_HMR_4673_REV [cytosol] => ADP [cytosol] + dUTP [cytosol]. (reversible) (No7), encoded by NME2.
- 2.08855e-05 prot_Q13232 [extracellular] + pmet_HMR_6614_REV [cytosol] => dADP [cytosol] + dTTP [cytosol]. (reversible) (No1), encoded by NME3.
- 2.08855e-05 prot_O00746 [extracellular] + pmet_HMR_6614_REV [cytosol] => dADP [cytosol] + dTTP [cytosol]. (reversible) (No2), encoded by NME4.
- 2.08855e-05 prot_P56597 [extracellular] + pmet_HMR_6614_REV [cytosol] => dADP [cytosol] + dTTP [cytosol]. (reversible) (No3), encoded by NME5.
- 2.08855e-05 prot_Q9Y5B8 [extracellular] + pmet_HMR_6614_REV [cytosol] => dADP [cytosol] + dTTP [cytosol]. (reversible) (No4), encoded by NME7.
- 2.08855e-05 prot_O75414 [extracellular] + pmet_HMR_6614_REV [cytosol] => dADP [cytosol] + dTTP [cytosol]. (reversible) (No5), encoded by NME6.
- 2.08855e-05 prot_P15531 [extracellular] + pmet_HMR_6614_REV [cytosol] => dADP [cytosol] + dTTP [cytosol]. (reversible) (No6), encoded by NME1.
- 2.08855e-05 prot_P22392 [extracellular] + pmet_HMR_6614_REV [cytosol] => dADP [cytosol] + dTTP [cytosol]. (reversible) (No7), encoded by NME2.
- 2.08855e-05 prot_Q13232 [extracellular] + pmet_HMR_6615_REV [mitochondria] => dADP [mitochondria] + dTTP [mitochondria]. (reversible) (No1), encoded by NME3.
- 2.08855e-05 prot_O00746 [extracellular] + pmet_HMR_6615_REV [mitochondria] => dADP [mitochondria] + dTTP [mitochondria]. (reversible) (No2), encoded by NME4.
- 2.08855e-05 prot_P56597 [extracellular] + pmet_HMR_6615_REV [mitochondria] => dADP [mitochondria] + dTTP [mitochondria]. (reversible) (No3), encoded by NME5.
- 2.08855e-05 prot_Q9Y5B8 [extracellular] + pmet_HMR_6615_REV [mitochondria] => dADP [mitochondria] + dTTP [mitochondria]. (reversible) (No4), encoded by NME7.
- 2.08855e-05 prot_O75414 [extracellular] + pmet_HMR_6615_REV [mitochondria] => dADP [mitochondria] + dTTP [mitochondria]. (reversible) (No5), encoded by NME6.
- 2.08855e-05 prot_P15531 [extracellular] + pmet_HMR_6615_REV [mitochondria] => dADP [mitochondria] + dTTP [mitochondria]. (reversible) (No6), encoded by NME1.
- 2.08855e-05 prot_P22392 [extracellular] + pmet_HMR_6615_REV [mitochondria] => dADP [mitochondria] + dTTP [mitochondria]. (reversible) (No7), encoded by NME2.
- 2.08855e-05 prot_Q13232 [extracellular] + pmet_HMR_6616_REV [nucleus] => dADP [nucleus] + dTTP [nucleus]. (reversible) (No1), encoded by NME3.
- 2.08855e-05 prot_O00746 [extracellular] + pmet_HMR_6616_REV [nucleus] => dADP [nucleus] + dTTP [nucleus]. (reversible) (No2), encoded by NME4.
- 2.08855e-05 prot_P56597 [extracellular] + pmet_HMR_6616_REV [nucleus] => dADP [nucleus] + dTTP [nucleus]. (reversible) (No3), encoded by NME5.
- 2.08855e-05 prot_Q9Y5B8 [extracellular] + pmet_HMR_6616_REV [nucleus] => dADP [nucleus] + dTTP [nucleus]. (reversible) (No4), encoded by NME7.
- 2.08855e-05 prot_O75414 [extracellular] + pmet_HMR_6616_REV [nucleus] => dADP [nucleus] + dTTP [nucleus]. (reversible) (No5), encoded by NME6.
- 2.08855e-05 prot_P15531 [extracellular] + pmet_HMR_6616_REV [nucleus] => dADP [nucleus] + dTTP [nucleus]. (reversible) (No6), encoded by NME1.
- 2.08855e-05 prot_P22392 [extracellular] + pmet_HMR_6616_REV [nucleus] => dADP [nucleus] + dTTP [nucleus]. (reversible) (No7), encoded by NME2.
- 2.08855e-05 prot_Q13232 [extracellular] + pmet_HMR_4635_REV [cytosol] => ADP [cytosol] + dTTP [cytosol]. (reversible) (No1), encoded by NME3.
- 2.08855e-05 prot_O00746 [extracellular] + pmet_HMR_4635_REV [cytosol] => ADP [cytosol] + dTTP [cytosol]. (reversible) (No2), encoded by NME4.
- 2.08855e-05 prot_P56597 [extracellular] + pmet_HMR_4635_REV [cytosol] => ADP [cytosol] + dTTP [cytosol]. (reversible) (No3), encoded by NME5.
- 2.08855e-05 prot_Q9Y5B8 [extracellular] + pmet_HMR_4635_REV [cytosol] => ADP [cytosol] + dTTP [cytosol]. (reversible) (No4), encoded by NME7.
- 2.08855e-05 prot_O75414 [extracellular] + pmet_HMR_4635_REV [cytosol] => ADP [cytosol] + dTTP [cytosol]. (reversible) (No5), encoded by NME6.
- 2.08855e-05 prot_P15531 [extracellular] + pmet_HMR_4635_REV [cytosol] => ADP [cytosol] + dTTP [cytosol]. (reversible) (No6), encoded by NME1.
- 2.08855e-05 prot_P22392 [extracellular] + pmet_HMR_4635_REV [cytosol] => ADP [cytosol] + dTTP [cytosol]. (reversible) (No7), encoded by NME2.
- 3.38753e-05 prot_P19971 [extracellular] + pmet_HMR_4485_REV [cytosol] => 2-deoxy-D-ribose-1-phosphate [cytosol] + thymine [cytosol]. (reversible) (No1), encoded by TYMP.
- 2.52525e-06 prot_P00491 [extracellular] + pmet_HMR_4485_REV [cytosol] => 2-deoxy-D-ribose-1-phosphate [cytosol] + thymine [cytosol]. (reversible) (No2), encoded by PNP.
- 0.000957854 prot_Q7LG56 [extracellular] + pmet_HMR_6621_REV [mitochondria] => dUTP [mitochondria] + H2O [mitochondria] + oxidized thioredoxin [mitochondria]. (reversible) (No1), encoded by RRM2B.
- 0.000957854 prot_P10599 [extracellular] + pmet_HMR_6621_REV [mitochondria] => dUTP [mitochondria] + H2O [mitochondria] + oxidized thioredoxin [mitochondria]. (reversible) (No2), encoded by TXN.
- 0.000957854 prot_P23921 [extracellular] + pmet_HMR_6621_REV [mitochondria] => dUTP [mitochondria] + H2O [mitochondria] + oxidized thioredoxin [mitochondria]. (reversible) (No3), encoded by RRM1.
- 0.000957854 prot_P31350 [extracellular] + pmet_HMR_6621_REV [mitochondria] => dUTP [mitochondria] + H2O [mitochondria] + oxidized thioredoxin [mitochondria]. (reversible) (No4), encoded by RRM2.
- 2.35007e-07 prot_P14618 [extracellular] + pmet_HMR_6627_REV [cytosol] => dTDP [cytosol] + PEP [cytosol]. (reversible) (No1), encoded by PKM.
- 2.35007e-07 prot_P30613 [extracellular] + pmet_HMR_6627_REV [cytosol] => dTDP [cytosol] + PEP [cytosol]. (reversible) (No2), encoded by PKLR.
- 1.05219e-06 prot_Q13232 [extracellular] + pmet_HMR_7878_REV [cytosol] => ADP [cytosol] + dITP [cytosol]. (reversible) (No1), encoded by NME3.
- 1.05219e-06 prot_O00746 [extracellular] + pmet_HMR_7878_REV [cytosol] => ADP [cytosol] + dITP [cytosol]. (reversible) (No2), encoded by NME4.
- 1.05219e-06 prot_P56597 [extracellular] + pmet_HMR_7878_REV [cytosol] => ADP [cytosol] + dITP [cytosol]. (reversible) (No3), encoded by NME5.
- 1.05219e-06 prot_Q9Y5B8 [extracellular] + pmet_HMR_7878_REV [cytosol] => ADP [cytosol] + dITP [cytosol]. (reversible) (No4), encoded by NME7.
- 1.05219e-06 prot_O75414 [extracellular] + pmet_HMR_7878_REV [cytosol] => ADP [cytosol] + dITP [cytosol]. (reversible) (No5), encoded by NME6.
- 1.05219e-06 prot_P15531 [extracellular] + pmet_HMR_7878_REV [cytosol] => ADP [cytosol] + dITP [cytosol]. (reversible) (No6), encoded by NME1.
- 1.05219e-06 prot_P22392 [extracellular] + pmet_HMR_7878_REV [cytosol] => ADP [cytosol] + dITP [cytosol]. (reversible) (No7), encoded by NME2.
- 3.34672e-06 prot_P00367 [extracellular] + pmet_HMR_3802_REV [mitochondria] => AKG [mitochondria] + H+ [mitochondria] + NADH [mitochondria] + NH3 [mitochondria]. (reversible) (No1), encoded by GLUD1.
- 3.34672e-06 prot_P49448 [extracellular] + pmet_HMR_3802_REV [mitochondria] => AKG [mitochondria] + H+ [mitochondria] + NADH [mitochondria] + NH3 [mitochondria]. (reversible) (No2), encoded by GLUD2.
- 6.9514e-07 prot_P00367 [extracellular] + pmet_HMR_3804_REV [mitochondria] => AKG [mitochondria] + H+ [mitochondria] + NADPH [mitochondria] + NH3 [mitochondria]. (reversible) (No1), encoded by GLUD1.
- 6.9514e-07 prot_P49448 [extracellular] + pmet_HMR_3804_REV [mitochondria] => AKG [mitochondria] + H+ [mitochondria] + NADPH [mitochondria] + NH3 [mitochondria]. (reversible) (No2), encoded by GLUD2.
- 8.46883e-05 prot_P04424 [extracellular] + pmet_HMR_3813_REV [cytosol] => arginine [cytosol] + fumarate [cytosol]. (reversible) (No1), encoded by ASL.
- 8.46883e-05 prot_O75575 [extracellular] + pmet_HMR_3813_REV [cytosol] => arginine [cytosol] + fumarate [cytosol]. (reversible) (No2), encoded by CRCP.
- 8.62664e-07 prot_P17174 [extracellular] + pmet_HMR_3829_REV [cytosol] => AKG [cytosol] + aspartate [cytosol]. (reversible) (No1), encoded by GOT1.
- 2.24739e-07 prot_Q8NHS2 [extracellular] + pmet_HMR_3829_REV [cytosol] => AKG [cytosol] + aspartate [cytosol]. (reversible) (No2), encoded by GOT1L1.
- 2.39464e-06 prot_P45381 [extracellular] + pmet_HMR_6969_REV [cytosol] => H2O [cytosol] + N-acetyl-L-asparagine [cytosol]. (reversible) (No1), encoded by ASPA.
- 9.16758e-05 prot_Q96HD9 [extracellular] + pmet_HMR_6969_REV [cytosol] => H2O [cytosol] + N-acetyl-L-asparagine [cytosol]. (reversible) (No2), encoded by ACY3.
- 8.29187e-06 prot_O43272 [extracellular] + pmet_HMR_3838_REV [mitochondria] => 1-pyrroline-5-carboxylate [mitochondria] + ubiquinol [mitochondria]. (reversible) (No1), encoded by PRODH.
- 8.29187e-06 prot_Q9UF12 [extracellular] + pmet_HMR_3838_REV [mitochondria] => 1-pyrroline-5-carboxylate [mitochondria] + ubiquinol [mitochondria]. (reversible) (No2), encoded by PRODH2.
- 6.56685e-06 prot_P35228 [extracellular] + pmet_HMR_4190_REV [cytosol] => arginine [cytosol] + H+ [cytosol] + NADPH [cytosol] + O2 [cytosol]. (reversible) (No1), encoded by NOS2.
- 6.56685e-06 prot_P29475 [extracellular] + pmet_HMR_4190_REV [cytosol] => arginine [cytosol] + H+ [cytosol] + NADPH [cytosol] + O2 [cytosol]. (reversible) (No2), encoded by NOS1.
- 6.56685e-06 prot_P29474 [extracellular] + pmet_HMR_4190_REV [cytosol] => arginine [cytosol] + H+ [cytosol] + NADPH [cytosol] + O2 [cytosol]. (reversible) (No3), encoded by NOS3.
- 5.55556e-05 prot_P21673 [extracellular] + pmet_HMR_6929_REV [cytosol] => CoA [cytosol] + N1-acetylspermine [cytosol]. (reversible) (No1), encoded by SAT1.
- 5.55556e-05 prot_Q96F10 [extracellular] + pmet_HMR_6929_REV [cytosol] => CoA [cytosol] + N1-acetylspermine [cytosol]. (reversible) (No2), encoded by SAT2.
- 5.55556e-05 prot_P21673 [extracellular] + pmet_HMR_6930_REV [peroxisome] => CoA [peroxisome] + N1-acetylspermine [peroxisome]. (reversible) (No1), encoded by SAT1.
- 5.55556e-05 prot_Q96F10 [extracellular] + pmet_HMR_6930_REV [peroxisome] => CoA [peroxisome] + N1-acetylspermine [peroxisome]. (reversible) (No2), encoded by SAT2.
- 3.19285e-05 prot_P21673 [extracellular] + pmet_HMR_6938_REV [cytosol] => CoA [cytosol] + N1-acetylspermidine [cytosol]. (reversible) (No1), encoded by SAT1.
- 3.19285e-05 prot_Q96F10 [extracellular] + pmet_HMR_6938_REV [cytosol] => CoA [cytosol] + N1-acetylspermidine [cytosol]. (reversible) (No2), encoded by SAT2.
- 3.19285e-05 prot_P21673 [extracellular] + pmet_HMR_6939_REV [peroxisome] => CoA [peroxisome] + N1-acetylspermidine [peroxisome]. (reversible) (No1), encoded by SAT1.
- 3.19285e-05 prot_Q96F10 [extracellular] + pmet_HMR_6939_REV [peroxisome] => CoA [peroxisome] + N1-acetylspermidine [peroxisome]. (reversible) (No2), encoded by SAT2.
- 6.66134e-07 prot_P06732 [extracellular] + pmet_HMR_8427_REV [mitochondria] => ADP [mitochondria] + creatine-phosphate [mitochondria] + 2 H+ [mitochondria]. (reversible) (No1), encoded by CKM.
- 6.66134e-07 prot_P17540 [extracellular] + pmet_HMR_8427_REV [mitochondria] => ADP [mitochondria] + creatine-phosphate [mitochondria] + 2 H+ [mitochondria]. (reversible) (No2), encoded by CKMT2.
- 6.66134e-07 prot_P12277 [extracellular] + pmet_HMR_8427_REV [mitochondria] => ADP [mitochondria] + creatine-phosphate [mitochondria] + 2 H+ [mitochondria]. (reversible) (No3), encoded by CKB.
- 6.66134e-07 prot_P12532 [extracellular] + pmet_HMR_8427_REV [mitochondria] => ADP [mitochondria] + creatine-phosphate [mitochondria] + 2 H+ [mitochondria]. (reversible) (No4), encoded by CKMT1A.
- 8.68056e-05 prot_Q8WU03 [extracellular] + pmet_HMR_3750_REV [mitochondria] => CoA [mitochondria] + isobutyrylglycine [mitochondria]. (reversible) (No1), encoded by GLYATL2.
- 8.68056e-05 prot_Q969I3 [extracellular] + pmet_HMR_3750_REV [mitochondria] => CoA [mitochondria] + isobutyrylglycine [mitochondria]. (reversible) (No2), encoded by GLYATL1.
- 8.68056e-05 prot_Q8WU03 [extracellular] + pmet_HMR_3771_REV [mitochondria] => CoA [mitochondria] + isovalerylglycine [mitochondria]. (reversible) (No1), encoded by GLYATL2.
- 8.68056e-05 prot_Q969I3 [extracellular] + pmet_HMR_3771_REV [mitochondria] => CoA [mitochondria] + isovalerylglycine [mitochondria]. (reversible) (No2), encoded by GLYATL1.
- 8.68056e-05 prot_Q8WU03 [extracellular] + pmet_HMR_3772_REV [mitochondria] => 3-methylcrotonoylglycine [mitochondria] + CoA [mitochondria]. (reversible) (No1), encoded by GLYATL2.
- 8.68056e-05 prot_Q969I3 [extracellular] + pmet_HMR_3772_REV [mitochondria] => 3-methylcrotonoylglycine [mitochondria] + CoA [mitochondria]. (reversible) (No2), encoded by GLYATL1.
- 2.14114e-05 prot_Q8WU03 [extracellular] + pmet_HMR_3782_REV [mitochondria] => 2-methylbutyryl-CoA [mitochondria] + glycine [mitochondria]. (reversible) (No1), encoded by GLYATL2.
- 9.4162e-06 prot_Q969I3 [extracellular] + pmet_HMR_3782_REV [mitochondria] => 2-methylbutyryl-CoA [mitochondria] + glycine [mitochondria]. (reversible) (No2), encoded by GLYATL1.
- 3.5251e-08 prot_O43175 [extracellular] + pmet_HMR_3839_REV [cytosol] => 3-phospho-D-glycerate [cytosol] + NAD+ [cytosol]. (reversible) (No1), encoded by PHGDH.
- 3.5251e-08 prot_Q8NBM4 [extracellular] + pmet_HMR_3839_REV [cytosol] => 3-phospho-D-glycerate [cytosol] + NAD+ [cytosol]. (reversible) (No2), encoded by UBAC2.
- 0.000301932 prot_P13196 [extracellular] + pmet_HMR_3939_REV [mitochondria] => 2-amino-3-oxoadipate [mitochondria] + CoA [mitochondria]. (reversible) (No1), encoded by ALAS1.
- 0.000301932 prot_P22557 [extracellular] + pmet_HMR_3939_REV [mitochondria] => 2-amino-3-oxoadipate [mitochondria] + CoA [mitochondria]. (reversible) (No2), encoded by ALAS2.
- 0.000301932 prot_Q9UBL6 [extracellular] + pmet_HMR_3939_REV [mitochondria] => 2-amino-3-oxoadipate [mitochondria] + CoA [mitochondria]. (reversible) (No3), encoded by CPNE7.
- 5.74752e-07 prot_P06732 [extracellular] + pmet_HMR_4584_REV [cytosol] => ATP [cytosol] + creatine [cytosol]. (reversible) (No1), encoded by CKM.
- 5.74752e-07 prot_P17540 [extracellular] + pmet_HMR_4584_REV [cytosol] => ATP [cytosol] + creatine [cytosol]. (reversible) (No2), encoded by CKMT2.
- 5.74752e-07 prot_P12277 [extracellular] + pmet_HMR_4584_REV [cytosol] => ATP [cytosol] + creatine [cytosol]. (reversible) (No3), encoded by CKB.
- 5.74752e-07 prot_P12532 [extracellular] + pmet_HMR_4584_REV [cytosol] => ATP [cytosol] + creatine [cytosol]. (reversible) (No4), encoded by CKMT1A.
- 0.000925926 prot_Q8NCN5 [extracellular] + pmet_HMR_4700_REV [cytosol] => formaldehyde [cytosol] + H+ [cytosol] + NADPH [cytosol] + sarcosine [cytosol]. (reversible) (No1), encoded by PDPR.
- 0.000925926 prot_Q9UI17 [extracellular] + pmet_HMR_4700_REV [cytosol] => formaldehyde [cytosol] + H+ [cytosol] + NADPH [cytosol] + sarcosine [cytosol]. (reversible) (No2), encoded by DMGDH.
- 3.08985e-07 prot_P09622 [extracellular] + pmet_HMR_6409_REV [mitochondria] => H+ [mitochondria] + lipoamide [mitochondria] + NADH [mitochondria]. (reversible) (No1), encoded by DLD.
- 3.08985e-07 prot_P23434 [extracellular] + pmet_HMR_6409_REV [mitochondria] => H+ [mitochondria] + lipoamide [mitochondria] + NADH [mitochondria]. (reversible) (No2), encoded by GCSH.
- 1.32908e-05 prot_P48728 [extracellular] + pmet_HMR_6409_REV [mitochondria] => H+ [mitochondria] + lipoamide [mitochondria] + NADH [mitochondria]. (reversible) (No3), encoded by AMT.
- 4.56871e-05 prot_P23378 [extracellular] + pmet_HMR_6409_REV [mitochondria] => H+ [mitochondria] + lipoamide [mitochondria] + NADH [mitochondria]. (reversible) (No4), encoded by GLDC.
- 4.83933e-07 prot_P09622 [extracellular] + pmet_HMR_8437_REV [mitochondria] => H+ [mitochondria] + lipoylprotein [mitochondria] + NADH [mitochondria]. (reversible) (No1), encoded by DLD.
- 4.83933e-07 prot_P23434 [extracellular] + pmet_HMR_8437_REV [mitochondria] => H+ [mitochondria] + lipoylprotein [mitochondria] + NADH [mitochondria]. (reversible) (No2), encoded by GCSH.
- 1.32908e-05 prot_P48728 [extracellular] + pmet_HMR_8437_REV [mitochondria] => H+ [mitochondria] + lipoylprotein [mitochondria] + NADH [mitochondria]. (reversible) (No3), encoded by AMT.
- 4.56871e-05 prot_P23378 [extracellular] + pmet_HMR_8437_REV [mitochondria] => H+ [mitochondria] + lipoylprotein [mitochondria] + NADH [mitochondria]. (reversible) (No4), encoded by GLDC.
- 1.66135e-07 prot_Q8IXJ6 [extracellular] + pmet_HMR_5336_REV [cytosol] => 2 H+ [cytosol] + H2O [cytosol] + S-[2-carboxy-1-(1H-imidazol-4-yl)ethyl]glutathione [cytosol]. (reversible) (No1), encoded by SIRT2.
- 1.66135e-07 prot_Q8N6T7 [extracellular] + pmet_HMR_5336_REV [cytosol] => 2 H+ [cytosol] + H2O [cytosol] + S-[2-carboxy-1-(1H-imidazol-4-yl)ethyl]glutathione [cytosol]. (reversible) (No2), encoded by SIRT6.
- 1.66135e-07 prot_Q9NUN7 [extracellular] + pmet_HMR_5336_REV [cytosol] => 2 H+ [cytosol] + H2O [cytosol] + S-[2-carboxy-1-(1H-imidazol-4-yl)ethyl]glutathione [cytosol]. (reversible) (No3), encoded by ACER3.
- 1.66135e-07 prot_Q96EB6 [extracellular] + pmet_HMR_5336_REV [cytosol] => 2 H+ [cytosol] + H2O [cytosol] + S-[2-carboxy-1-(1H-imidazol-4-yl)ethyl]glutathione [cytosol]. (reversible) (No4), encoded by SIRT1.
- 1.66135e-07 prot_Q9NXA8 [extracellular] + pmet_HMR_5336_REV [cytosol] => 2 H+ [cytosol] + H2O [cytosol] + S-[2-carboxy-1-(1H-imidazol-4-yl)ethyl]glutathione [cytosol]. (reversible) (No5), encoded by SIRT5.
- 1.66135e-07 prot_Q9Y530 [extracellular] + pmet_HMR_5336_REV [cytosol] => 2 H+ [cytosol] + H2O [cytosol] + S-[2-carboxy-1-(1H-imidazol-4-yl)ethyl]glutathione [cytosol]. (reversible) (No6), encoded by OARD1.
- 9.16758e-05 prot_Q96HD9 [extracellular] + pmet_HMR_5336_REV [cytosol] => 2 H+ [cytosol] + H2O [cytosol] + S-[2-carboxy-1-(1H-imidazol-4-yl)ethyl]glutathione [cytosol]. (reversible) (No7), encoded by ACY3.
- 1.66135e-07 prot_Q9BQ69 [extracellular] + pmet_HMR_5336_REV [cytosol] => 2 H+ [cytosol] + H2O [cytosol] + S-[2-carboxy-1-(1H-imidazol-4-yl)ethyl]glutathione [cytosol]. (reversible) (No8), encoded by MACROD1.
- 1.66135e-07 prot_Q02083 [extracellular] + pmet_HMR_5336_REV [cytosol] => 2 H+ [cytosol] + H2O [cytosol] + S-[2-carboxy-1-(1H-imidazol-4-yl)ethyl]glutathione [cytosol]. (reversible) (No9), encoded by NAAA.
- 1.66135e-07 prot_Q9NTG7 [extracellular] + pmet_HMR_5336_REV [cytosol] => 2 H+ [cytosol] + H2O [cytosol] + S-[2-carboxy-1-(1H-imidazol-4-yl)ethyl]glutathione [cytosol]. (reversible) (No10), encoded by SIRT3.
- 1.66135e-07 prot_Q96HA8 [extracellular] + pmet_HMR_5336_REV [cytosol] => 2 H+ [cytosol] + H2O [cytosol] + S-[2-carboxy-1-(1H-imidazol-4-yl)ethyl]glutathione [cytosol]. (reversible) (No11), encoded by NTAQ1.
- 1.66135e-07 prot_Q96AB6 [extracellular] + pmet_HMR_5336_REV [cytosol] => 2 H+ [cytosol] + H2O [cytosol] + S-[2-carboxy-1-(1H-imidazol-4-yl)ethyl]glutathione [cytosol]. (reversible) (No12), encoded by NTAN1.
- 1.66135e-07 prot_A1Z1Q3 [extracellular] + pmet_HMR_5336_REV [cytosol] => 2 H+ [cytosol] + H2O [cytosol] + S-[2-carboxy-1-(1H-imidazol-4-yl)ethyl]glutathione [cytosol]. (reversible) (No13), encoded by MACROD2.
- 1.66135e-07 prot_Q9NRC8 [extracellular] + pmet_HMR_5336_REV [cytosol] => 2 H+ [cytosol] + H2O [cytosol] + S-[2-carboxy-1-(1H-imidazol-4-yl)ethyl]glutathione [cytosol]. (reversible) (No14), encoded by SIRT7.
- 2.89352e-08 prot_Q12887 [extracellular] + pmet_HMR_5337_REV [cytosol] => GSH [cytosol] + urocanate [cytosol]. (reversible) (No1), encoded by COX10.
- 2.89352e-08 prot_Q4LE39 [extracellular] + pmet_HMR_5337_REV [cytosol] => GSH [cytosol] + urocanate [cytosol]. (reversible) (No2), encoded by ARID4B.
- 2.89352e-08 prot_Q86SQ9 [extracellular] + pmet_HMR_5337_REV [cytosol] => GSH [cytosol] + urocanate [cytosol]. (reversible) (No3), encoded by DHDDS.
- 2.89352e-08 prot_Q9Y5Z9 [extracellular] + pmet_HMR_5337_REV [cytosol] => GSH [cytosol] + urocanate [cytosol]. (reversible) (No4), encoded by UBIAD1.
- 2.89352e-08 prot_Q53H54 [extracellular] + pmet_HMR_5337_REV [cytosol] => GSH [cytosol] + urocanate [cytosol]. (reversible) (No5), encoded by TYW2.
- 5.86029e-06 prot_Q8IXJ6 [extracellular] + pmet_HMR_5339_REV [cytosol] => H2O [cytosol] + N-acetyl-S-[2-carboxy-1-(1H-imidazol-4-yl)ethyl]-L-cysteine [cytosol]. (reversible) (No1), encoded by SIRT2.
- 5.86029e-06 prot_Q8N6T7 [extracellular] + pmet_HMR_5339_REV [cytosol] => H2O [cytosol] + N-acetyl-S-[2-carboxy-1-(1H-imidazol-4-yl)ethyl]-L-cysteine [cytosol]. (reversible) (No2), encoded by SIRT6.
- 5.86029e-06 prot_Q9NUN7 [extracellular] + pmet_HMR_5339_REV [cytosol] => H2O [cytosol] + N-acetyl-S-[2-carboxy-1-(1H-imidazol-4-yl)ethyl]-L-cysteine [cytosol]. (reversible) (No3), encoded by ACER3.
- 5.86029e-06 prot_Q96EB6 [extracellular] + pmet_HMR_5339_REV [cytosol] => H2O [cytosol] + N-acetyl-S-[2-carboxy-1-(1H-imidazol-4-yl)ethyl]-L-cysteine [cytosol]. (reversible) (No4), encoded by SIRT1.
- 5.86029e-06 prot_Q9NXA8 [extracellular] + pmet_HMR_5339_REV [cytosol] => H2O [cytosol] + N-acetyl-S-[2-carboxy-1-(1H-imidazol-4-yl)ethyl]-L-cysteine [cytosol]. (reversible) (No5), encoded by SIRT5.
- 5.86029e-06 prot_Q9Y530 [extracellular] + pmet_HMR_5339_REV [cytosol] => H2O [cytosol] + N-acetyl-S-[2-carboxy-1-(1H-imidazol-4-yl)ethyl]-L-cysteine [cytosol]. (reversible) (No6), encoded by OARD1.
- 9.16758e-05 prot_Q96HD9 [extracellular] + pmet_HMR_5339_REV [cytosol] => H2O [cytosol] + N-acetyl-S-[2-carboxy-1-(1H-imidazol-4-yl)ethyl]-L-cysteine [cytosol]. (reversible) (No7), encoded by ACY3.
- 5.86029e-06 prot_Q9BQ69 [extracellular] + pmet_HMR_5339_REV [cytosol] => H2O [cytosol] + N-acetyl-S-[2-carboxy-1-(1H-imidazol-4-yl)ethyl]-L-cysteine [cytosol]. (reversible) (No8), encoded by MACROD1.
- 5.86029e-06 prot_Q02083 [extracellular] + pmet_HMR_5339_REV [cytosol] => H2O [cytosol] + N-acetyl-S-[2-carboxy-1-(1H-imidazol-4-yl)ethyl]-L-cysteine [cytosol]. (reversible) (No9), encoded by NAAA.
- 5.86029e-06 prot_Q9NTG7 [extracellular] + pmet_HMR_5339_REV [cytosol] => H2O [cytosol] + N-acetyl-S-[2-carboxy-1-(1H-imidazol-4-yl)ethyl]-L-cysteine [cytosol]. (reversible) (No10), encoded by SIRT3.
- 5.86029e-06 prot_Q96HA8 [extracellular] + pmet_HMR_5339_REV [cytosol] => H2O [cytosol] + N-acetyl-S-[2-carboxy-1-(1H-imidazol-4-yl)ethyl]-L-cysteine [cytosol]. (reversible) (No11), encoded by NTAQ1.
- 5.86029e-06 prot_Q96AB6 [extracellular] + pmet_HMR_5339_REV [cytosol] => H2O [cytosol] + N-acetyl-S-[2-carboxy-1-(1H-imidazol-4-yl)ethyl]-L-cysteine [cytosol]. (reversible) (No12), encoded by NTAN1.
- 5.86029e-06 prot_A1Z1Q3 [extracellular] + pmet_HMR_5339_REV [cytosol] => H2O [cytosol] + N-acetyl-S-[2-carboxy-1-(1H-imidazol-4-yl)ethyl]-L-cysteine [cytosol]. (reversible) (No13), encoded by MACROD2.
- 5.86029e-06 prot_Q9NRC8 [extracellular] + pmet_HMR_5339_REV [cytosol] => H2O [cytosol] + N-acetyl-S-[2-carboxy-1-(1H-imidazol-4-yl)ethyl]-L-cysteine [cytosol]. (reversible) (No14), encoded by SIRT7.
- 2.01288e-05 prot_Q6UVY6 [extracellular] + pmet_HMR_4740_REV [cytosol] => 1-piperideine-6-carboxylate [cytosol] + H2O [cytosol]. (reversible) (No1), encoded by MOXD1.
- 2.29568e-06 prot_P09172 [extracellular] + pmet_HMR_4740_REV [cytosol] => 1-piperideine-6-carboxylate [cytosol] + H2O [cytosol]. (reversible) (No2), encoded by DBH.
- 7.15922e-06 prot_P43353 [extracellular] + pmet_HMR_4686_REV [cytosol] => H+ [cytosol] + NADPH [cytosol] + phenylacetate [cytosol]. (reversible) (No1), encoded by ALDH3B1.
- 7.15922e-06 prot_P30838 [extracellular] + pmet_HMR_4686_REV [cytosol] => H+ [cytosol] + NADPH [cytosol] + phenylacetate [cytosol]. (reversible) (No2), encoded by ALDH3A1.
- 7.15922e-06 prot_P48448 [extracellular] + pmet_HMR_4686_REV [cytosol] => H+ [cytosol] + NADPH [cytosol] + phenylacetate [cytosol]. (reversible) (No3), encoded by ALDH3B2.
- 7.15922e-06 prot_P47895 [extracellular] + pmet_HMR_4686_REV [cytosol] => H+ [cytosol] + NADPH [cytosol] + phenylacetate [cytosol]. (reversible) (No4), encoded by ALDH1A3.
- 7.15922e-06 prot_P43353 [extracellular] + pmet_HMR_4687_REV [mitochondria] => H+ [mitochondria] + NADPH [mitochondria] + phenylacetate [mitochondria]. (reversible) (No1), encoded by ALDH3B1.
- 7.15922e-06 prot_P30838 [extracellular] + pmet_HMR_4687_REV [mitochondria] => H+ [mitochondria] + NADPH [mitochondria] + phenylacetate [mitochondria]. (reversible) (No2), encoded by ALDH3A1.
- 7.15922e-06 prot_P48448 [extracellular] + pmet_HMR_4687_REV [mitochondria] => H+ [mitochondria] + NADPH [mitochondria] + phenylacetate [mitochondria]. (reversible) (No3), encoded by ALDH3B2.
- 7.15922e-06 prot_P47895 [extracellular] + pmet_HMR_4687_REV [mitochondria] => H+ [mitochondria] + NADPH [mitochondria] + phenylacetate [mitochondria]. (reversible) (No4), encoded by ALDH1A3.
- 0.00649773 prot_Q8IWW8 [extracellular] + pmet_HMR_8530_REV [cytosol] => formaldehyde [cytosol] + GSH [cytosol] + NAD+ [cytosol]. (reversible) (No1), encoded by ADHFE1.
- 3.12813e-05 prot_P28332 [extracellular] + pmet_HMR_8530_REV [cytosol] => formaldehyde [cytosol] + GSH [cytosol] + NAD+ [cytosol]. (reversible) (No2), encoded by ADH6.
- 3.12813e-05 prot_P07327 [extracellular] + pmet_HMR_8530_REV [cytosol] => formaldehyde [cytosol] + GSH [cytosol] + NAD+ [cytosol]. (reversible) (No3), encoded by ADH1A.
- 3.12813e-05 prot_P40394 [extracellular] + pmet_HMR_8530_REV [cytosol] => formaldehyde [cytosol] + GSH [cytosol] + NAD+ [cytosol]. (reversible) (No4), encoded by ADH7.
- 3.12813e-05 prot_P00325 [extracellular] + pmet_HMR_8530_REV [cytosol] => formaldehyde [cytosol] + GSH [cytosol] + NAD+ [cytosol]. (reversible) (No5), encoded by ADH1B.
- 5.44662e-07 prot_P11766 [extracellular] + pmet_HMR_8530_REV [cytosol] => formaldehyde [cytosol] + GSH [cytosol] + NAD+ [cytosol]. (reversible) (No6), encoded by ADH5.
- 3.12813e-05 prot_P00326 [extracellular] + pmet_HMR_8530_REV [cytosol] => formaldehyde [cytosol] + GSH [cytosol] + NAD+ [cytosol]. (reversible) (No7), encoded by ADH1C.
- 6.31313e-07 prot_Q8N5Z0 [extracellular] + pmet_HMR_4222_REV [cytosol] => 4-hydroxy-2-quinolinecarboxylic acid [cytosol] + glutamate [cytosol] + H2O [cytosol]. (reversible) (No1), encoded by AADAT.
- 6.31313e-07 prot_Q6YP21 [extracellular] + pmet_HMR_4222_REV [cytosol] => 4-hydroxy-2-quinolinecarboxylic acid [cytosol] + glutamate [cytosol] + H2O [cytosol]. (reversible) (No2), encoded by KYAT3.
- 6.31313e-07 prot_Q16773 [extracellular] + pmet_HMR_4222_REV [cytosol] => 4-hydroxy-2-quinolinecarboxylic acid [cytosol] + glutamate [cytosol] + H2O [cytosol]. (reversible) (No3), encoded by KYAT1.
- 6.31313e-07 prot_Q8N5Z0 [extracellular] + pmet_HMR_4246_REV [cytosol] => 3-hydroxy-L-kynurenine [cytosol] + AKG [cytosol]. (reversible) (No1), encoded by AADAT.
- 2.24739e-07 prot_Q6YP21 [extracellular] + pmet_HMR_4246_REV [cytosol] => 3-hydroxy-L-kynurenine [cytosol] + AKG [cytosol]. (reversible) (No2), encoded by KYAT3.
- 6.31313e-07 prot_Q16773 [extracellular] + pmet_HMR_4246_REV [cytosol] => 3-hydroxy-L-kynurenine [cytosol] + AKG [cytosol]. (reversible) (No3), encoded by KYAT1.
- 8.62664e-07 prot_P17174 [extracellular] + pmet_HMR_6725_REV [cytosol] => AKG [cytosol] + phenylalanine [cytosol]. (reversible) (No1), encoded by GOT1.
- 2.52525e-06 prot_P00505 [extracellular] + pmet_HMR_6725_REV [cytosol] => AKG [cytosol] + phenylalanine [cytosol]. (reversible) (No2), encoded by GOT2.
- 0.000104428 prot_P17735 [extracellular] + pmet_HMR_6725_REV [cytosol] => AKG [cytosol] + phenylalanine [cytosol]. (reversible) (No3), encoded by TAT.
- 0.000280584 prot_P21964 [extracellular] + pmet_HMR_6755_REV [cytosol] => 3,4-dihydroxymandelate [cytosol] + SAM [cytosol]. (reversible) (No1), encoded by COMT.
- 0.000280584 prot_Q8WZ04 [extracellular] + pmet_HMR_6755_REV [cytosol] => 3,4-dihydroxymandelate [cytosol] + SAM [cytosol]. (reversible) (No2), encoded by LRRC51.
- 0.00649773 prot_Q8IWW8 [extracellular] + pmet_HMR_6756_REV [cytosol] => 3,4-dihydroxymandelaldehyde [cytosol] + H+ [cytosol] + NADH [cytosol]. (reversible) (No1), encoded by ADHFE1.
- 0.000387417 prot_P28332 [extracellular] + pmet_HMR_6756_REV [cytosol] => 3,4-dihydroxymandelaldehyde [cytosol] + H+ [cytosol] + NADH [cytosol]. (reversible) (No2), encoded by ADH6.